Starch and sucrose metabolism in Salmonella paratyphi A (strain ATCC 9150 / SARB42)
Subsystem of Path2Models BMID000000141401, a genome-scale metabolic model of Salmonella paratyphi A (strain ATCC 9150 / SARB42). It holds 32 reactions and 41 genes.
The model assigns no subsystems; reactions are grouped by the KEGG pathway of their KEGG reaction, so a group may be only a fragment of its pathway. Arrows are two-way because the pipeline did not curate directions.

reaction | equation | compartment | EC | gene rule | PMID
alpha-D-Glucose 6-phosphate ketol-isomerase | beta-D-fructofuranose 6-phosphate(2-) <=> alpha-D-glucose 6-phosphate(2-) | intracellular | 5.3.1.9 | SPA4038 or MetaCyc_GH9O_5189_MONOMER | -
alpha-D-Glucose 1-phosphate 1,6-phosphomutase | alpha-D-glucose 6-phosphate(2-) <=> alpha-D-glucose 1-phosphate(2-) | intracellular | 5.4.2.10, 5.4.2.2, 5.4.2.5, 5.4.2.6, 5.4.2.8 | SPA2043 or MetaCyc_GH9O_2836_MONOMER | -
UTP:alpha-D-glucose-1-phosphate uridylyltransferase | H(+) + diphosphate(3-) + UDP-D-glucose(2-) <=> H(+) + UTP (3-) + alpha-D-glucose 1-phosphate(2-) | intracellular | 2.7.7.9 | SPA1126 or MetaCyc_GH9O_930_MONOMER or MetaCyc_GH9O_1487_MONOMER | -
UDP-glucose glucophosphohydrolase | H2O + UDP-D-glucose(2-) <=> 2 H(+) + UMP(2-) + alpha-D-glucose 1-phosphate(2-) | intracellular | 3.6.1.45, 3.6.1.8, 3.6.1.9 | SPA2811 | -
CTP:alpha-D-glucose-1-phosphate cytidylyltransferase | H(+) + diphosphate(3-) + CDP-D-glucose(2-) <=> H(+) + CTP(3-) + alpha-D-glucose 1-phosphate(2-) | intracellular | 2.7.7.33 | SPA0774 | -
ATP:alpha-D-glucose-1-phosphate adenylyltransferase | H(+) + ATP + alpha-D-glucose 1-phosphate(2-) <=> diphosphate(3-) + ADP-D-glucose | intracellular | 2.7.7.27 | SPA3387 or MetaCyc_GH9O_4380_MONOMER | -
ADP-glucose:1,4-alpha-D-glucan 4-alpha-D-glucosyltransferase | linear maltodextrin + ADP <=> ADP-D-glucose + linear maltodextrin | intracellular | 2.4.1.21 | SPA3386 | -
1,4-alpha-D-Glucan:1,4-alpha-D-glucan 6-alpha-D-(1,4-alpha-D-glucano)-transferase | linear maltodextrin <=> starch | intracellular | 2.4.1.18 | SPA3389 | -
1,4-alpha-D-Glucan glucanohydrolase | starch <=> starch + H2O | intracellular | 3.2.1.1 | SPA0907 or SPA3515 | -
1,4-alpha-D-Glucan:orthophosphate alpha-D-glucosyltransferase | linear maltodextrin + alpha-D-glucose 1-phosphate(2-) <=> starch + phosphate | intracellular | 2.4.1.1 | SPA3379 or SPA3385 | -
R09995 | alpha,alpha-trehalose <=> starch | intracellular | - | SPA1311 or SPA1312 or SPA3388 | -
1,4-alpha-D-Glucan:1,4-alpha-D-glucan 4-alpha-D-glycosyltransferase | maltose <=> D-glucopyranose + linear maltodextrin | intracellular | 2.4.1.25 | SPA3378 or SPA2322 or SPA3860 | -
alpha,alpha-trehalose glucohydrolase | alpha,alpha-trehalose + H2O <=> 2 D-glucopyranose | intracellular | 3.2.1.28 | SPA1077 or SPA3459 | -
alpha,alpha-Trehalose-6-phosphate phosphoglucohydrolase | H2O + alpha,alpha-trehalose 6-phosphate(2-) <=> D-glucopyranose + beta-D-glucose 6-phosphate(2-) | intracellular | 3.2.1.122, 3.2.1.93 | SPA4254 | -
beta-D-Glucose 1-phosphate 1,6-phosphomutase | beta-D-glucose 1-phosphate(2-) <=> beta-D-glucose 6-phosphate(2-) | intracellular | 5.4.2.6 | - | -
D-Glucose-1-phosphate:D-glucose-1-phosphate 6-phosphotransferase | alpha-D-glucose 1,6-bisphosphate(4-) + alpha-D-glucose <=> 2 alpha-D-glucose 1-phosphate(2-) | intracellular | 2.7.1.41 | SPA1733 | -
ATP:alpha-D-glucose 6-phosphotransferase | H(+) + alpha-D-glucose 6-phosphate(2-) + ADP <=> ATP + alpha-D-glucose | intracellular | 2.7.1.1, 2.7.1.2 | SPA0457 | -
sucrose alpha-glucohydrolase | sucrose + H2O <=> beta-D-fructofuranose + alpha-D-glucose | intracellular | 3.2.1.20, 3.2.1.21, 3.2.1.22, 3.2.1.26, 3.2.1.48 | SPA2322 or SPA3860 | -
D-Glucoside glucohydrolase | H2O + D-glucoside <=> a primary alcohol + alpha-D-glucose | intracellular | 3.2.1.21 | SPA0685 | -
maltose glucohydrolase | maltose + H2O <=> 2 alpha-D-glucose | intracellular | 3.2.1.20 | SPA2322 or SPA3860 or SPA3378 | -
alpha-D-Glucose 6-phosphate phosphohydrolase | H2O + alpha-D-glucose 6-phosphate(2-) <=> phosphate + alpha-D-glucose | intracellular | 3.1.3.9 | SPA0457 | -
ATP:D-fructose 6-phosphotransferase | H(+) + ADP + beta-D-fructofuranose 6-phosphate(2-) <=> beta-D-fructofuranose + ATP | intracellular | 2.7.1.1, 2.7.1.4 | SPA2330 or SPA3909 | -
UDPglucose:D-glucose-6-phosphate 1-alpha-D-glucosyltransferase | H(+) + UDP + alpha,alpha-trehalose 6-phosphate(2-) <=> alpha-D-glucose 6-phosphate(2-) + UDP-D-glucose(2-) | intracellular | 2.4.1.15 | SPA0940 or MetaCyc_GH9O_1228_MONOMER | -
UDP-glucose:NAD+ 6-oxidoreductase | H2O + UDP-D-glucose(2-) + 2 NAD(+) <=> 3 H(+) + 2 NADH(2-) + UDP-alpha-D-glucuronate(3-) | intracellular | 1.1.1.22 | SPA0791 | -
Pectin pectylhydrolase | H2O + a pectin <=> methanol + Pectate | intracellular | 3.1.1.11 | SPA1966 | -
protein-Npi-phospho-L-histidine:sugar phosphotransferase | 2 H(+) + Sucrose 6-phosphate + Protein histidine <=> sucrose + Protein N(pi)-phospho-L-histidine | intracellular | 2.7.1.69 | SPA0295 | -
R02780 | 2 H(+) + alpha,alpha-trehalose 6-phosphate(2-) + Protein histidine <=> alpha,alpha-trehalose + Protein N(pi)-phospho-L-histidine | intracellular | 2.7.1.69 | SPA0432 or SPA4255 | -
Protein-N(pai)-phosphohistidine:sugar N(pai)-phosphotransferase | 2 H(+) + maltose 6'-phosphate(2-) + Protein histidine <=> maltose + Protein N(pi)-phospho-L-histidine | intracellular | 2.7.1.69 | SPA0432 | -
Trehalose-6-phosphate phosphohydrolase | H2O + alpha,alpha-trehalose 6-phosphate(2-) <=> alpha,alpha-trehalose + phosphate | intracellular | 3.1.3.12 | SPA0939 or MetaCyc_GH9O_1227_MONOMER | -
1,4-beta-D-Glucan glucohydrolase | H2O + Cellulose <=> beta-D-glucose + Cellulose | intracellular | 3.2.1.21 | SPA0685 | -
cellobiose glucohydrolase | H2O + cellobiose <=> 2 beta-D-glucose | intracellular | 3.2.1.21 | SPA0685 | -
1,4-(1,3;1,4)-beta-D-Glucan 4-glucanohydrolase | H2O + Cellulose <=> cellobiose + Cellulose | intracellular | 3.2.1.4, 3.2.1.91 | SPA3473 | -

Genes: SPA4038, MetaCyc_GH9O_5189_MONOMER, SPA2043, MetaCyc_GH9O_2836_MONOMER, SPA0457, SPA1126, MetaCyc_GH9O_930_MONOMER, MetaCyc_GH9O_1487_MONOMER, SPA0791, SPA1966, SPA2330, SPA3909, SPA2811, SPA0685, SPA2322, SPA3860, SPA3473, SPA0295, SPA0774, SPA0940, MetaCyc_GH9O_1228_MONOMER, SPA3387, MetaCyc_GH9O_4380_MONOMER, SPA3389, SPA0939, MetaCyc_GH9O_1227_MONOMER, SPA1077, SPA3459, SPA4254, SPA0907, SPA3515, SPA3378, SPA3379, SPA3385, SPA3386, SPA0432, SPA4255, SPA1311, SPA1312, SPA3388, SPA1733